One subsystem of AGORA 1.03 Bacteroides sp. 2_1_22, a genome-scale metabolic model of Bacteroides sp. 2_1_22: 63 reactions and 32 genes.

1. 2,3-Cyclic UMP 3-nucleotidohydrolase
   2,3-cyclic UMP(1-) + Water -> 3-UMP(2-) + proton  (cytosol)
   Genes: 469588.3.peg.2827 or 469588.3.peg.3685

2. 2,3-Cyclic CMP 3-nucleotidohydrolase
   2,3-Cyclic CMP + Water -> 3-cmp + proton  (cytosol)
   Genes: 469588.3.peg.2827 or 469588.3.peg.3685

3. 2,3-Cyclic AMP 3-nucleotidohydrolase
   2,3-Cyclic AMP + Water -> 3-AMP(2-) + proton  (cytosol)
   Genes: 469588.3.peg.2827 or 469588.3.peg.3685

4. 2,3-Cyclic GMP 3-nucleotidohydrolase
   2,3-Cyclic GMP + Water -> 3-GMP + proton  (cytosol)
   Genes: 469588.3.peg.2827 or 469588.3.peg.3685

5. Adenylate Kinase, EC 2.7.4.3
   AMP + ATP <-> 2 ADP  (cytosol)
   Genes: 469588.3.peg.3669

6. Adentylate Kinase (GTP), EC 2.7.4.10, 2.7.4.4
   AMP + GTP <-> ADP + GDP  (cytosol)
   Genes: 469588.3.peg.3669

7. ADPribose Diphosphatase, EC 3.6.1.13
   ADPribose + Water -> AMP + 2 proton + alpha-D-Ribose 5-phosphate  (cytosol)
   Genes: 469588.3.peg.4218

8. Adenylyl-Selenate Kinase, EC 2.7.1.25
   Adenylylselenate + ATP -> 3-Phosphoadenylylselenate + ADP + proton  (cytosol)
   Genes: 469588.3.peg.2754

9. Adenylosuccinate Synthase, EC 6.3.4.4
   L-aspartate(1-) + GTP + IMP -> N6-(1,2-Dicarboxyethyl)-AMP + GDP + 2 proton + hydrogenphosphate  (cytosol)
   Genes: 469588.3.peg.4209

10. AMP nucleosidase, EC 3.2.2.4
   AMP + Water -> Adenine + alpha-D-Ribose 5-phosphate  (cytosol)
   Genes: 469588.3.peg.1196

11. Purine-Nucleoside Phosphorylase (Adenosine), EC 2.4.2.1
   Adenosine + hydrogenphosphate <-> Adenine + alpha-D-Ribose 1-phosphate  (cytosol)
   Genes: 469588.3.peg.2172 or 469588.3.peg.4179

12. Purine-Nucleoside Phosphorylase (Xanthosine), EC 2.4.2.-, 2.4.2.1
   hydrogenphosphate + xanthosine <-> alpha-D-Ribose 1-phosphate + Xanthine  (cytosol)
   Genes: 469588.3.peg.2172 or 469588.3.peg.4179

13. 3, 5-Bisphosphate Nucleotidase, EC 3.1.3.7, 3.1.3.97
   Water + adenosine 3,5-bismonophosphate(4-) -> AMP + hydrogenphosphate  (cytosol)
   Genes: 469588.3.peg.2752

14. ATPcytidine 5-Phosphotransferase, EC 2.7.1.213, 2.7.1.48
   ATP + Cytidine -> ADP + CMP + proton  (cytosol)
   Genes: 469588.3.peg.2572 or 469588.3.peg.4098

15. cytidine kinase (GTP), EC 2.7.1.213, 2.7.1.48
   Cytidine + GTP -> CMP + GDP + proton  (cytosol)
   Genes: 469588.3.peg.2572 or 469588.3.peg.4098

16. Cytidylate Kinase (CMP), EC 2.7.4.14, 2.7.4.25
   ATP + CMP <-> ADP + CDP  (cytosol)
   Genes: 469588.3.peg.1517 or 469588.3.peg.1621

17. adenylate kinase (CTP)
   AMP + CTP <-> ADP + CDP  (cytosol)
   Genes: 469588.3.peg.3669

18. Nucleoside-Diphosphate Kinase (ATP:CDP), EC 2.7.4.6
   ATP + CDP <-> ADP + CTP  (cytosol)
   Genes: 469588.3.peg.3138

19. ribonucleoside-triphosphate reductase (CTP), EC 1.17.4.2
   CTP + Reduced thioredoxin -> dCTP + Water + Oxidized thioredoxin  (cytosol)
   Genes: 469588.3.peg.1718

20. adenylate kinase (dCTP)
   AMP + dCTP <-> ADP + dCDP  (cytosol)
   Genes: 469588.3.peg.3669

21. Cytidylate Kinase (dCMP), EC 2.7.4.13, 2.7.4.14, 2.7.4.25
   ATP + dCMP <-> ADP + dCDP  (cytosol)
   Genes: 469588.3.peg.1517 or 469588.3.peg.1621

22. Nucleoside-Diphosphate Kinase (ATP:dCDP), EC 2.7.4.6
   ATP + dCDP <-> ADP + dCTP  (cytosol)
   Genes: 469588.3.peg.3138

23. Deoxyguanylate Kinase (dGMP:ATP), EC 2.7.4.12, 2.7.4.13, 2.7.4.8
   ATP + dGMP <-> ADP + dGDP  (cytosol)
   Genes: 469588.3.peg.1730

24. adenylate kinase (dGTP)
   AMP + dGTP <-> ADP + dGDP  (cytosol)
   Genes: 469588.3.peg.3669

25. Nucleoside-Diphosphate Kinase (ATP:dGDP), EC 2.7.4.6
   ATP + dGDP <-> ADP + dGTP  (cytosol)
   Genes: 469588.3.peg.3138

26. Nucleoside triphosphate tripolyhydrolase, EC 3.1.5.1
   dGTP + Water -> Deoxyguanosine + triphosphate(5-)  (cytosol)
   Genes: 469588.3.peg.165 or 469588.3.peg.3503

27. adenylate kinase (Inorganic triphosphate), EC 2.7.4.3
   AMP + triphosphate(5-) <-> ADP + Diphosphate  (cytosol)
   Genes: 469588.3.peg.3669

28. Deoxyuridine Kinase (ATP:Deoxyuridine), EC 2.7.1.145, 2.7.1.21
   ATP + Deoxyuridine -> ADP + dUMP + proton  (cytosol)
   Genes: 469588.3.peg.1321

29. Thymidylate Synthase, EC 2.1.1.45
   dUMP + 5,10-Methylenetetrahydrofolate -> 7,8-Dihydrofolate + dTMP  (cytosol)
   Genes: 469588.3.peg.1634

30. DTMP Kinase, EC 2.7.4.12, 2.7.4.13, 2.7.4.9
   ATP + dTMP -> ADP + dTDP  (cytosol)

31. adenylate kinase (dTTP)
   AMP + dTTP <-> ADP + dTDP  (cytosol)
   Genes: 469588.3.peg.3669

32. Nucleoside-Diphosphate Kinase (ATP:dTDP), EC 2.7.4.6
   ATP + dTDP <-> ADP + dTTP  (cytosol)
   Genes: 469588.3.peg.3138

33. ATP:dUMP Phosphotransferase
   ATP + dUMP <-> ADP + dUDP  (cytosol)
   Genes: 469588.3.peg.1350

34. adenylate kinase (dUTP)
   AMP + dUTP <-> ADP + dUDP  (cytosol)
   Genes: 469588.3.peg.3669

35. Nucleoside-Diphosphate Kinase (ATP:dUDP), EC 2.7.4.6
   ATP + dUDP <-> ADP + dUTP  (cytosol)
   Genes: 469588.3.peg.3138

36. Deoxyuridine Phosphorylase, EC 2.4.2.1, 2.4.2.2, 2.4.2.3
   Deoxyuridine + hydrogenphosphate <-> 2-Deoxy-D-ribose 1-phosphate + uracil  (cytosol)
   Genes: 469588.3.peg.2172 or 469588.3.peg.4179

37. IMP Dehydrogenase, EC 1.1.1.205
   Water + IMP + Nicotinamide adenine dinucleotide -> proton + Nicotinamide adenine dinucleotide - reduced + Xanthosine 5-phosphate  (cytosol)
   Genes: 469588.3.peg.3069

38. GMP Synthase, EC 6.3.5.2
   ATP + L-glutamine + Water + Xanthosine 5-phosphate -> AMP + L-glutamate(1-) + GMP + 2 proton + Diphosphate  (cytosol)
   Genes: 469588.3.peg.3544 or 469588.3.peg.4356 or 469588.3.peg.4654

39. Guanylate Kinase (GMP:ATP), EC 2.7.4.8
   ATP + GMP <-> ADP + GDP  (cytosol)
   Genes: 469588.3.peg.1730

40. guanylate kinase (GMPdATP), EC 2.7.4.8
   dATP + GMP <-> dADP + GDP  (cytosol)
   Genes: 469588.3.peg.1730

41. adenylate kinase (dATP)
   AMP + dATP <-> ADP + dADP  (cytosol)
   Genes: 469588.3.peg.3669

42. Nucleoside-Diphosphate Kinase (ATP:dADP), EC 2.7.4.6
   ATP + dADP <-> ADP + dATP  (cytosol)
   Genes: 469588.3.peg.3138

43. ATP:AMP Phosphotransferase Ec:2.7.4.11
   ATP + dAMP(2-) <-> ADP + dADP  (cytosol)
   Genes: 469588.3.peg.3669

44. 5-Nucleotidase (GMP), EC 3.1.3.5
   GMP + Water -> Guanosine + hydrogenphosphate  (cytosol)
   Genes: 469588.3.peg.2827 or (469588.3.peg.4136 and 469588.3.peg.4137)

45. 5-Nucleotidase (XMP), EC 3.1.3.5
   Water + Xanthosine 5-phosphate -> hydrogenphosphate + xanthosine  (cytosol)
   Genes: 469588.3.peg.2827 or (469588.3.peg.4136 and 469588.3.peg.4137)

46. Nucleoside-Diphosphate Kinase (ATP:GDP), EC 2.7.4.6
   ATP + GDP <-> ADP + GTP  (cytosol)
   Genes: 469588.3.peg.3138

47. Nucleoside-Diphosphate Kinase (ATP:UDP), EC 2.7.4.6
   ATP + UDP <-> ADP + UTP  (cytosol)
   Genes: 469588.3.peg.3138

48. CTP Synthase (NH3), EC 6.3.4.2
   ATP + Ammonium + UTP -> ADP + CTP + 2 proton + hydrogenphosphate  (cytosol)
   Genes: 469588.3.peg.1872

49. UTPcytidine 5-phosphotransferase
   Cytidine + UTP -> CMP + proton + UDP  (cytosol)
   Genes: 469588.3.peg.2572 or 469588.3.peg.4098

50. ribonucleoside-triphosphate reductase (UTP), EC 1.17.4.2
   Reduced thioredoxin + UTP -> dUTP + Water + Oxidized thioredoxin  (cytosol)
   Genes: 469588.3.peg.1718

51. Uridine triphosphate:AMP phosphotransferase
   AMP + UTP <-> ADP + UDP  (cytosol)
   Genes: 469588.3.peg.3669

52. 5-Nucleotidase (dAMP), EC 3.1.3.5, 3.1.3.89
   dAMP(2-) + Water -> 2-deoxyadenosine + hydrogenphosphate  (cytosol)
   Genes: 469588.3.peg.2827 or (469588.3.peg.4136 and 469588.3.peg.4137)

53. 5-Nucleotidase (AMP), EC 3.1.3.5
   AMP + Water -> Adenosine + hydrogenphosphate  (cytosol)
   Genes: 469588.3.peg.2827 or (469588.3.peg.4136 and 469588.3.peg.4137)

54. 5-Nucleotidase (dGMP), EC 3.1.3.5, 3.1.3.89
   dGMP + Water -> Deoxyguanosine + hydrogenphosphate  (cytosol)
   Genes: 469588.3.peg.2827 or (469588.3.peg.4136 and 469588.3.peg.4137)

55. guanosine-3,5-bis(diphosphate) 3-diphosphatase, EC 3.1.7.2
   Water + Guanosine 3,5-bis(diphosphate) -> GDP + Diphosphate  (cytosol)
   Genes: 469588.3.peg.3220

56. ribonucleoside-triphosphate reductase (ATP), EC 1.17.4.2
   ATP + Reduced thioredoxin -> dATP + Water + Oxidized thioredoxin  (cytosol)
   Genes: 469588.3.peg.1718

57. ribonucleoside-triphosphate reductase (GTP), EC 1.17.4.2
   GTP + Reduced thioredoxin -> dGTP + Water + Oxidized thioredoxin  (cytosol)
   Genes: 469588.3.peg.1718

58. Sulfate Adenylyltransferase, EC 2.7.7.4
   ATP + proton + sulfate -> 5-adenylyl sulfate(2-) + Diphosphate  (cytosol)
   Genes: 469588.3.peg.2755 and 469588.3.peg.2756

59. Adenylyl-Sulfate Kinase, EC 2.7.1.25
   5-adenylyl sulfate(2-) + ATP -> ADP + proton + Phosphoadenosine phosphosulfate  (cytosol)
   Genes: 469588.3.peg.2754

60. Thymidine Kinase (ATP:Thymidine), EC 2.7.1.145, 2.7.1.21
   ATP + Thymidine -> ADP + dTMP + proton  (cytosol)
   Genes: 469588.3.peg.1321

61. UMP Kinase, EC 2.7.4.14, 2.7.4.22, 2.7.4.4
   ATP + UMP <-> ADP + UDP  (cytosol)
   Genes: 469588.3.peg.1350

62. ITPcytidine 5-phosphotransferase
   Cytidine + ITP(3-) -> CMP + proton + IDP(3-)  (cytosol)
   Genes: 469588.3.peg.1517 or 469588.3.peg.1621

63. Nucleoside-Diphosphate Kinase (ATP:IDP), EC 2.7.4.6
   ATP + IDP(3-) <-> ADP + ITP(3-)  (cytosol)
   Genes: 469588.3.peg.3138

Subsystem: Nucleotide interconversion